# Cardiolipin Biosynthesis CL(11:0/11:0/18:2(9Z,11Z)/a-25:0) (SMP0182633, PW184325)

Organism: Homo sapiens
Category: Metabolite Pathway / Metabolic

## Reactions among these elements
1. Dihydroxyacetone phosphate + NADH => Glycerol 3-phosphate + NAD; catalyst: Glycerol-3-phosphate dehydrogenase [NAD(+)], cytoplasmic (GPD1)

## Proteins
Glycerol-3-phosphate dehydrogenase [NAD(+)], cytoplasmic (GPD1, P21695); 1-Acyl-sn-glycerol-3-phosphate acyltransferase epsilon (AGPAT5, Q9NUQ2); Phosphatidate cytidylyltransferase 2 (CDS2, O95674); CDP-diacylglycerol--glycerol-3-phosphate 3-phosphatidyltransferase, mitochondrial (PGS1, Q32NB8); Phosphatidylglycerophosphatase and protein-tyrosine phosphatase 1 (PTPMT1, Q8WUK0); Cardiolipin synthase (CRLS1, Q9UJA2); Glycerol-3-phosphate acyltransferase

## Genes in the diagram
GPAM

## Metabolites
CDP-DG(18:2(9Z,11Z)/a-25:0); Coenzyme A; Cytidine monophosphate; Cytidine triphosphate; Dihydroxyacetone phosphate; Glycerol 3-phosphate; Hydrogen Ion; NAD; NADH; PG(16:0/16:0); Phosphate; Pyrophosphate; Undecanoyl-CoA; Water

## Description
Cardiolipin (CL) is an important component of the inner mitochondrial membrane where it constitutes about 20% of the total lipid composition. It is essential for the optimal function of numerous enzymes that are involved in mitochondrial energy metabolism (Wikipedia). Cardiolipin biosynthesis occurs mainly in the mitochondria, but there also exists an alternative synthesis route for CDP-diacylglycerol that takes place in the endoplasmic reticulum. This second route may supplement this pathway. All membrane-localized enzymes are coloured dark green in the image. First, dihydroxyacetone phosphate (or glycerone phosphate) from glycolysis is used by the cytosolic enzyme glycerol-3-phosphate dehydrogenase [NAD(+)] to synthesize sn-glycerol 3-phosphate. Second, the mitochondrial outer membrane enzyme glycerol-3-phosphate acyltransferase esterifies an acyl-group to the sn-1 position of sn-glycerol 3-phosphate to form 1-acyl-sn-glycerol 3-phosphate (lysophosphatidic acid or LPA). Third, the enzyme 1-acyl-sn-glycerol-3-phosphate acyltransferase converts LPA into phosphatidic acid (PA or 1,2-diacyl-sn-glycerol 3-phosphate) by esterifying an acyl-group to the sn-2 position of the glycerol backbone. PA is then transferred to the inner mitochondrial membrane to continue cardiolipin synthesis. Fourth, magnesium-dependent phosphatidate cytidylyltransferase catalyzes the conversion of PA into CDP-diacylglycerol. Fifth, CDP-diacylglycerol--glycerol-3-phosphate 3-phosphatidyltransferase synthesizes phosphatidylglycerophosphate (PGP). Sixth, phosphatidylglycerophosphatase and protein-tyrosine phosphatase dephosphorylates PGP to form phosphatidylglycerol (PG). Last, cardiolipin synthase catalyzes the synthesis of cardiolipin by transferring a phosphatidyl group from a second CDP-diacylglycerol to PG. It requires a divalent metal cation cofactor.

## References
PMID 16678169, PMID 21173190, PMID 22409430, PMID 18238778, PMID 16460752, PMID 24549054, PMID 7772607, PMID 14702039, PMID 17974005